Thiamine metabolism in Achromobacter xylosoxidans
Subsystem of 85698.0 (lanl/friendlyNets), a genome-scale metabolic model of Achromobacter xylosoxidans. It holds 9 reactions and 8 genes.
The model file names no subsystems; reactions are grouped by the subsystem or pathway that their identifiers have in BiGG, VMH, KEGG or MetaCyc, so a group may be only a fragment of its pathway.

reaction | equation | compartment | EC | gene rule | PMID
Thiamin hydrolase | H2O + Thiamin -> 4-Methyl-5--2-hydroxyethyl-thiazole + H+ + Toxopyrimidine | cytosol | 3.5.99.2 | WP_026382094.1 | -
ATP:4-amino-5-hydroxymethyl-2-methylpyrimidine 5-phosphotransferase | Toxopyrimidine + ATP -> 4-Amino-5-phosphomethyl-2-methylpyrimidine + ADP + H+ | cytosol | 2.7.1.49 | WP_076469027.1 or WP_020925371.1 | -
ATP:4-amino-2-methyl-5-phosphomethylpyrimidine phosphotransferase | ATP + H+ + 4-Amino-5-phosphomethyl-2-methylpyrimidine -> ADP + 4-Amino-2-methyl-5-diphosphomethylpyrimidine | cytosol | 2.7.4.7 | WP_076469027.1 or WP_020925371.1 | -
2-methyl-4-amino-5-hydroxymethylpyrimidine-diphosphate:4-methyl-5-(2-phosphoethyl)-thiazole 2-methyl-4-aminopyridine-5-methenyltransferase | 4-Methyl-5--2-phosphoethyl-thiazole + 4-Amino-2-methyl-5-diphosphomethylpyrimidine -> Thiamine phosphate + PPi | cytosol | 2.5.1.3 | WP_049053523.1 | -
ATP:thiamin-phosphate phosphotransferase | ATP + H+ + Thiamine phosphate -> ADP + TPP | cytosol | 2.7.4.16 | WP_112957976.1 | -
thiamine-phosphate diphosphorylase | 2-(2-Carboxy-4-methylthiazol-5-yl)ethyl phosphate + 2 H+ + 4-Amino-2-methyl-5-diphosphomethylpyrimidine -> CO2 + PPi + Thiamine phosphate | cytosol | 2.5.1.3 | WP_049053523.1 | -
thiC (gene name) | S-Adenosyl-L-methionine + AIR <-> CO + Formate + L-Methionine + H+ + 4-Amino-5-phosphomethyl-2-methylpyrimidine + 5'-Deoxyadenosine | cytosol | 4.1.99.17 | thiC [WP_006389952.1] | -
ATP:4-methyl-5-(2-hydroxyethyl)-thiazole 2-phosphotransferase | ATP + 4-Methyl-5--2-hydroxyethyl-thiazole -> ADP + H+ + 4-Methyl-5--2-phosphoethyl-thiazole | cytosol | 2.7.1.50 | WP_112957755.1 | -
1-Deoxy-D-xylulose-5-phosphate pyruvate-lyase (carboxylating) | Pyruvate + H+ + Glyceraldehyde3-phosphate -> CO2 + 1-deoxy-D-xylulose5-phosphate | cytosol | 2.2.1.7 | WP_054472019.1 | -

Genes: WP_049053523.1, WP_076469027.1, WP_020925371.1, WP_026382094.1, WP_054472019.1, WP_112957755.1, WP_112957976.1, thiC